# Cardiolipin Biosynthesis CL(a-13:0/i-13:0/i-18:0/i-16:0) (SMP0045801, PW046707)

Organism: Homo sapiens
Category: Disease

## Summary
Cardiolipin (CL) is an important component of the inner mitochondrial membrane where it constitutes about 20% of the total lipid composition. It is essential for the optimal function of numerous enzymes that are involved in mitochondrial energy metabolism. (Wikipedia) Cardiolipin biosynthesis occurs mainly in the mitochondria, but there also exists an alternative synthesis route for CDP-diacylglycerol that takes place in the endoplasmic reticulum. This second route may supplement this pathway. All membrane-localized enzymes are coloured dark green in the image. First, dihydroxyacetone phosphate (or glycerone phosphate) from glycolysis is used by the cytosolic enzyme glycerol-3-phosphate dehydrogenase [NAD(+)] to synthesize sn-glycerol 3-phosphate. Second, the mitochondrial outer membrane enzyme glycerol-3-phosphate acyltransferase esterifies an acyl-group to the sn-1 position of sn-glycerol 3-phosphate to form 1-acyl-sn-glycerol 3-phosphate (lysophosphatidic acid or LPA). Third, the enzyme 1-acyl-sn-glycerol-3-phosphate acyltransferase converts LPA into phosphatidic acid (PA or 1,2-diacyl-sn-glycerol 3-phosphate) by esterifying an acyl-group to the sn-2 position of the glycerol backbone. PA is then transferred to the inner mitochondrial membrane to continue cardiolipin synthesis. Fourth, magnesium-dependent phosphatidate cytidylyltransferase catalyzes the conversion of PA into CDP-diacylglycerol. Fifth, CDP-diacylglycerol--glycerol-3-phosphate 3-phosphatidyltransferase synthesizes phosphatidylglycerophosphate (PGP). Sixth, phosphatidylglycerophosphatase and protein-tyrosine phosphatase dephosphorylates PGP to form phosphatidylglycerol (PG). Last, cardiolipin synthase catalyzes the synthesis of cardiolipin by transferring a phosphatidyl group from a second CDP-diacylglycerol to PG. It requires a divalent metal cation cofactor. Newly synthesized cardiolipins undergo remodeling, a process carried out by the enzyme tafazzin. A mutated tafazzin gene disrupts this post-synthetic remodeling and causes Barth syndrome (BTHS), an X-linked human disease (PMID: 16973164). BTHS patients seem to lack acyl specificity and consequently, many potential cardiolipin species can exist (PMID: 16226238).

## Steps
1. NADH + Dihydroxyacetone phosphate + Hydrogen Ion => NAD + Glycerol 3-phosphate; catalysed by Glycerol-3-phosphate dehydrogenase [NAD(+)], cytoplasmic (GPD1)
2. Anteisotridecanoyl-CoA + Glycerol 3-phosphate => Coenzyme A + LPA(a-13:0/0:0); catalysed by Glycerol-3-phosphate acyltransferase 1, mitochondrial (GPAM)
3. LPA(a-13:0/0:0) + Isotridecanoyl-CoA => Coenzyme A + PA(a-13:0/i-13:0); catalysed by 1-acyl-sn-glycerol-3-phosphate acyltransferase epsilon (AGPAT5)
4. Cytidine triphosphate + PA(a-13:0/i-13:0) => CDP-DG(a-13:0/i-13:0) + Pyrophosphate; catalysed by Phosphatidate cytidylyltransferase 2 (CDS2); EC 2.7.7.41
5. CDP-DG(a-13:0/i-13:0) + Glycerol 3-phosphate => Cytidine monophosphate + PGP(a-13:0/i-13:0); catalysed by CDP-diacylglycerol--glycerol-3-phosphate 3-phosphatidyltransferase, mitochondrial (PGS1); EC 2.7.8.5
6. PGP(a-13:0/i-13:0) + Water => PG(a-13:0/i-13:0) + Phosphate; catalysed by Phosphatidylglycerophosphatase and protein-tyrosine phosphatase 1 (PTPMT1)
7. CDP-DG(i-18:0/i-16:0) + PG(a-13:0/i-13:0) => Cytidine monophosphate + CL(a-13:0/i-13:0/i-18:0/i-16:0); catalysed by Cardiolipin synthase (CRLS1)

## Linked pathways
Glycolysis via Dihydroxyacetone phosphate

## Proteins
Phosphatidate cytidylyltransferase 2 (CDS2, O95674); Cardiolipin synthase (CRLS1, Q9UJA2); CDP-diacylglycerol--glycerol-3-phosphate 3-phosphatidyltransferase, mitochondrial (PGS1, Q32NB8); Glycerol-3-phosphate acyltransferase 1, mitochondrial (GPAM, Q9HCL2); Glycerol-3-phosphate dehydrogenase [NAD(+)], cytoplasmic (GPD1, P21695); Phosphatidylglycerophosphatase and protein-tyrosine phosphatase 1 (PTPMT1, Q8WUK0); 1-acyl-sn-glycerol-3-phosphate acyltransferase epsilon (AGPAT5, Q9NUQ2)

## Metabolites
Anteisotridecanoyl-CoA; CDP-DG(a-13:0/i-13:0); CDP-DG(i-18:0/i-16:0); CL(a-13:0/i-13:0/i-18:0/i-16:0); Coenzyme A; Cytidine monophosphate; Cytidine triphosphate; Dihydroxyacetone phosphate; Glycerol 3-phosphate; Hydrogen Ion; Isotridecanoyl-CoA; LPA(a-13:0/0:0); NAD; NADH; PA(a-13:0/i-13:0); PG(a-13:0/i-13:0); PGP(a-13:0/i-13:0); Phosphate; Pyrophosphate; Water

## References
PMID 16678169, PMID 21173190, PMID 22409430, PMID 18238778, PMID 16460752, PMID 24549054, PMID 7772607, PMID 14702039, PMID 17974005